Cardiolipin Biosynthesis CL(22:5(7Z,10Z,13Z,16Z,19Z)/18:1(11Z)/22:5(7Z,10Z,13Z,16Z,19Z)/18:1(9Z)) (SMP0080276, PW081292)

Organism: Bos taurus
Category: Metabolic

Reactions
1. NADH + Dihydroxyacetone phosphate + Hydrogen Ion => NAD + Glycerol 3-phosphate; catalyst: Glycerol-3-phosphate dehydrogenase [NAD(+)], cytoplasmic (GPD1)
2. Clupanodonoyl-CoA + Glycerol 3-phosphate => Coenzyme A + LPA(22:5(7Z,10Z,13Z,16Z,19Z)/0:0); catalyst: Dihydroxyacetone phosphate acyltransferase (GNPAT)
3. LPA(22:5(7Z,10Z,13Z,16Z,19Z)/0:0) + cis-Vaccenoyl-CoA => Coenzyme A + PA(22:5(7Z,10Z,13Z,16Z,19Z)/18:1(11Z)); catalyst: 1-acyl-sn-glycerol-3-phosphate acyltransferase delta (AGPAT4)
4. Transport: PA(22:5(7Z,10Z,13Z,16Z,19Z)/18:1(11Z)) [Mitochondrial Outer Membrane] => PA(22:5(7Z,10Z,13Z,16Z,19Z)/18:1(11Z)) [Mitochondrial Inner Membrane]
5. Cytidine triphosphate + PA(22:5(7Z,10Z,13Z,16Z,19Z)/18:1(11Z)) => CDP-DG(22:5(7Z,10Z,13Z,16Z,19Z)/18:1(11Z)) + Pyrophosphate; catalyst: Phosphatidate cytidylyltransferase 2 (CDS2); EC 2.7.7.41
6. CDP-DG(22:5(7Z,10Z,13Z,16Z,19Z)/18:1(11Z)) + Glycerol 3-phosphate => Cytidine monophosphate + PGP(22:5(7Z,10Z,13Z,16Z,19Z)/18:1(11Z)); catalyst: CDP-diacylglycerol--glycerol-3-phosphate 3-phosphatidyltransferase, mitochondrial (PGS1); EC 2.7.8.5
7. PGP(22:5(7Z,10Z,13Z,16Z,19Z)/18:1(11Z)) + Water => PG(22:5(7Z,10Z,13Z,16Z,19Z)/18:1(11Z)) + Phosphate; catalyst: Protein tyrosine phosphatase, mitochondrial 1 (PTPMT1)
8. CDP-DG(22:5(7Z,10Z,13Z,16Z,19Z)/18:1(9Z)) + PG(22:5(7Z,10Z,13Z,16Z,19Z)/18:1(11Z)) => CL(22:5(7Z,10Z,13Z,16Z,19Z)/18:1(11Z)/22:5(7Z,10Z,13Z,16Z,19Z)/18:1(9Z)) + Cytidine monophosphate; catalyst: CRLS1 protein (CRLS1)

Linked pathways
Glycolysis via Dihydroxyacetone phosphate

Proteins
Glycerol-3-phosphate dehydrogenase [NAD(+)], cytoplasmic (GPD1, Q5EA88); Phosphatidate cytidylyltransferase 2 (CDS2, A0JNC1); Dihydroxyacetone phosphate acyltransferase (GNPAT, A4IF87); CDP-diacylglycerol--glycerol-3-phosphate 3-phosphatidyltransferase, mitochondrial (PGS1, Q2KJ28); CRLS1 protein (CRLS1, A5PJS7); Protein tyrosine phosphatase, mitochondrial 1 (PTPMT1, Q2NKZ7); 1-acyl-sn-glycerol-3-phosphate acyltransferase delta (AGPAT4, Q5E9R2)

Metabolites
CDP-DG(22:5(7Z,10Z,13Z,16Z,19Z)/18:1(11Z)); CDP-DG(22:5(7Z,10Z,13Z,16Z,19Z)/18:1(9Z)); CL(22:5(7Z,10Z,13Z,16Z,19Z)/18:1(11Z)/22:5(7Z,10Z,13Z,16Z,19Z)/18:1(9Z)); Clupanodonoyl-CoA; Coenzyme A; Cytidine monophosphate; Cytidine triphosphate; Dihydroxyacetone phosphate; Glycerol 3-phosphate; Hydrogen Ion; LPA(22:5(7Z,10Z,13Z,16Z,19Z)/0:0); NAD; NADH; PA(22:5(7Z,10Z,13Z,16Z,19Z)/18:1(11Z)); PG(22:5(7Z,10Z,13Z,16Z,19Z)/18:1(11Z)); PGP(22:5(7Z,10Z,13Z,16Z,19Z)/18:1(11Z)); Phosphate; Pyrophosphate; Water; cis-Vaccenoyl-CoA

Summary
Cardiolipin (CL) is an important component of the inner mitochondrial membrane where it constitutes about 20% of the total lipid composition. It is essential for the optimal function of numerous enzymes that are involved in mitochondrial energy metabolism. (Wikipedia) Cardiolipin biosynthesis occurs mainly in the mitochondria, but there also exists an alternative synthesis route for CDP-diacylglycerol that takes place in the endoplasmic reticulum. This second route may supplement this pathway. All membrane-localized enzymes are coloured dark green in the image. First, dihydroxyacetone phosphate (or glycerone phosphate) from glycolysis is used by the cytosolic enzyme glycerol-3-phosphate dehydrogenase [NAD(+)] to synthesize sn-glycerol 3-phosphate. Second, the mitochondrial outer membrane enzyme glycerol-3-phosphate acyltransferase esterifies an acyl-group to the sn-1 position of sn-glycerol 3-phosphate to form 1-acyl-sn-glycerol 3-phosphate (lysophosphatidic acid or LPA). Third, the enzyme 1-acyl-sn-glycerol-3-phosphate acyltransferase converts LPA into phosphatidic acid (PA or 1,2-diacyl-sn-glycerol 3-phosphate) by esterifying an acyl-group to the sn-2 position of the glycerol backbone. PA is then transferred to the inner mitochondrial membrane to continue cardiolipin synthesis. Fourth, magnesium-dependent phosphatidate cytidylyltransferase catalyzes the conversion of PA into CDP-diacylglycerol. Fifth, CDP-diacylglycerol--glycerol-3-phosphate 3-phosphatidyltransferase synthesizes phosphatidylglycerophosphate (PGP). Sixth, phosphatidylglycerophosphatase and protein-tyrosine phosphatase dephosphorylates PGP to form phosphatidylglycerol (PG). Last, cardiolipin synthase catalyzes the synthesis of cardiolipin by transferring a phosphatidyl group from a second CDP-diacylglycerol to PG. It requires a divalent metal cation cofactor.